1299998.0 (lanl/friendlyNets): Glycerophospholipid metabolism
Organism: Tractidigestivibacter scatoligenes
5 reactions and 3 genes.
The model file names no subsystems; reactions are grouped by the subsystem or pathway that their identifiers have in BiGG, VMH, KEGG or MetaCyc, so a group may be only a fragment of its pathway.

reaction | equation | compartment | EC | gene rule | PMID
sn-Glycero-3-phosphocholine glycerophosphohydrolase | Glycerophosphocholine + H2O → Choline + H+ + Glycerol-3-phosphate | cytosol | 3.1.4.2, 3.1.4.46 | WP_235810814.1 or WP_059053422.1 | -
sn-Glycerol-3-phosphate:NADP+ 2-oxidoreductase | NADP + Glycerol-3-phosphate ⇌ NADPH + H+ + Glycerone-phosphate | cytosol | 1.1.1.94 | WP_072354695.1 | -
sn-Glycerol-3-phosphate:NAD+ 2-oxidoreductase | NAD + Glycerol-3-phosphate ⇌ NADH + H+ + Glycerone-phosphate | cytosol | 1.1.1.8, 1.1.1.94 | WP_072354695.1 | -
CDPglycerol phosphoglycerohydrolase | CMP + 2 H+ + Glycerol-3-phosphate → H2O + CDPglycerol | cytosol | 3.6.1.16 | - | -
sn-Glycero-3-phosphoethanolamine glycerophosphohydrolase | H2O + Glycerophosphoethanolamine → Aminoethanol + H+ + Glycerol-3-phosphate | cytosol | 3.1.4.2, 3.1.4.46 | WP_235810814.1 or WP_059053422.1 | -

Genes: WP_072354695.1, WP_235810814.1, WP_059053422.1